887929.3 (emmamglass/ProbioticsAndWomensHealth): Valine, leucine and isoleucine degradation
Organism: Pseudoramibacter alactolyticus ATCC 23263
12 reactions and 8 genes.
The model file names no subsystems; reactions are grouped by the subsystem or pathway that their identifiers have in BiGG, VMH, KEGG or MetaCyc, so a group may be only a fragment of its pathway.
Identifiers like mdv:C5Q96_05340 are KEGG genes, often of other species, which seem to stand in for this genome's matching genes.

1. (2S,3S)-3-hydroxy-2-methylbutanoyl-CoA:NAD+ oxidoreductase, EC 1.1.1.178, 1.1.1.35
   2-methyl-3-hydroxy-butyryl-CoA + NAD <-> 2-Methylacetoacetyl-CoA + NADH + H+  (cytosol)
   Genes: mdv:C5Q96_05340

2. Acetyl-Coa C-Acyltransferase, EC 2.3.1.16, 2.3.1.9
   CoA + 2-Methylacetoacetyl-CoA <-> Acetyl-CoA + Propionyl-CoA  (cytosol)
   Genes: hhb:Hhub_3356

3. 3-Hydroxy-2-methylpropanoate:NAD+ oxidoreductase, EC 1.1.1.31, 1.1.1.35
   (2R)-3-hydroxy-2-methylpropanoate + NAD <-> (2S)-2-methyl-3-oxopropanoate + NADH + H+  (cytosol)
   Genes: mdv:C5Q96_05340 or emt:CPZ25_018755

4. (S)-Methylmalonate semialdehyde:NAD+ oxidoreductase, EC 1.2.1.3
   3-Oxo-2-methylpropanoate + H2O + NAD <-> Methylmalonate + NADH + 2 H+  (cytosol)
   Genes: ibu:IB211_02280

5. Isovaleryl-Coa Dehydrogenase, EC 1.3.8.4, 1.3.99.10, 1.3.99.3
   Isovaleryl-CoA + FAD <-> FADH2 + Dimethylacryloyl-CoA  (cytosol)
   Genes: capr:EQM14_09405

6. Valine Transaminase, EC 2.6.1.42, 2.6.1.6
   2-Oxoglutarate + L-Valine <-> L-Glutamate + 3-Methyl-2-oxobutanoate  (cytosol)
   Genes: emt:CPZ25_012335

7. Isoleucine Transaminase, EC 2.6.1.42
   L-Isoleucine + 2-Oxoglutarate <-> L-Glutamate + 3MOP  (cytosol)
   Genes: emt:CPZ25_012335

8. BRANCHED-CHAINAMINOTRANSFERLEU-RXN, EC 2.6.1.42, 2.6.1.6, 2.6.1.67
   L-Leucine + 2-Oxoglutarate <-> L-Glutamate + 4MOP  (cytosol)
   Genes: emt:CPZ25_012335

9. 3-methyl-2-oxobutanoate dehydrogenase, 4-Methyl-2-oxopentanoate transforming, EC 1.2.4.4
   TPP + 4MOP + H+ <-> 3-Methyl-1-hydroxybutyl-TPP + CO2  (cytosol)
   Genes: nba:CUN60_05185 or stq:Spith_2022

10. 3-methyl-2-oxobutanoate dehydrogenase, 3-Methyl-2-oxopentanoate transforming, EC 1.2.4.4
   3MOP + TPP + H+ <-> 2-Methyl-1-hydroxybutyl-TPP + CO2  (cytosol)
   Genes: nba:CUN60_05185 or stq:Spith_2022

11. 3-methyl-2-oxobutanoate dehydrogenase, EC 1.2.4.4
   TPP + H+ + 3-Methyl-2-oxobutanoate <-> CO2 + 2-Methyl-1-hydroxypropyl-TPP  (cytosol)
   Genes: nba:CUN60_05185 or stq:Spith_2022

12. 3-methyl-2-oxobutanoate dehydrogenase, 2-Methyl-1-hydroxypropyl-ThPP transforming, EC 1.2.4.4
   2-Methyl-1-hydroxypropyl-TPP + Lipoamide <-> TPP + S-(2-Methylpropionyl)-dihydrolipoamide  (cytosol)
   Genes: nba:CUN60_05185 or stq:Spith_2022

Genes: nba:CUN60_05185, stq:Spith_2022, mdv:C5Q96_05340, emt:CPZ25_018755, hhb:Hhub_3356, ibu:IB211_02280, capr:EQM14_09405, emt:CPZ25_012335